Glycerophospholipid metabolism in an organism or community that the file does not name
Subsystem of bc1015 (lanl/metconsin), a genome-scale metabolic model of an organism or community that the file does not name. It holds 9 reactions and 1 gene.
The model file names no subsystems; reactions are grouped by the subsystem or pathway that their identifiers have in BiGG, VMH, KEGG or MetaCyc, so a group may be only a fragment of its pathway.

1. glycerol-3-phosphate acyltransferase (C12:0), EC 2.3.1.15
   Glycerol-3-phosphate + Dodecanoyl-ACP → ACP + 1-dodecanoyl-sn-glycerol 3-phosphate  (cytosol)
   Genes: POCALOBI_05409

2. glycerol-3-phosphate acyltransferase (C14:1), EC 2.3.1.15
   2 H+ + Glycerol-3-phosphate + Tetradecenoyl-ACP → ACP + 1-tetradec-7-enoyl-sn-glycerol 3-phosphate  (cytosol)
   Genes: POCALOBI_05409

3. glycerol-3-phosphate acyltransferase (C16:0), EC 2.3.1.15
   2 H+ + Glycerol-3-phosphate + Palmitoyl-ACP → ACP + 1-hexadecanoyl-sn-glycerol 3-phosphate  (cytosol)
   Genes: POCALOBI_05409

4. diacylglycerol kinase (n-C18:0), EC 2.7.1.107
   ATP + 1,2-Diacyl-sn-glycerol dioctadecanoyl → ADP + 1,2-dioctadecanoyl-sn-glycerol 3-phosphate  (cytosol)

5. cardiolipin hydrolase (periplasm, n-C18:0)
   1,2-dioctadecanoyl-sn-glycerol 3-phosphate + Phosphatidylglycerol dioctadecanoyl → cardiolipin tetraoctadecanoyl + H2O  (cytosol)

6. cardiolipin synthase (periplasmic, n-C18:0)
   Glycerol + cardiolipin tetraoctadecanoyl → 2 Phosphatidylglycerol dioctadecanoyl  (cytosol)

7. CDP-Diacylglycerol pyrophostatase (n-C18:0), EC 3.6.1.26
   CMP + 1,2-dioctadecanoyl-sn-glycerol 3-phosphate + H+ → H2O + CDP-1,2-dioctadecanoylglycerol  (cytosol)

8. Phosphatidylserine syntase (n-C18:0), EC 2.7.8.8
   L-Serine + CDP-1,2-dioctadecanoylglycerol → CMP + 2 H+ + phosphatidylserine dioctadecanoyl  (cytosol)

9. Phosphatidylserine decarboxylase (n-C18:0), EC 4.1.1.65
   phosphatidylserine dioctadecanoyl + 2 H+ → CO2 + phosphatidylethanolamine dioctadecanoyl  (cytosol)